One subsystem of Path2Models BMID000000140505, a genome-scale metabolic model of Escherichia coli (strain B / REL606): 29 reactions and 32 genes.
The model assigns no subsystems; reactions are grouped by the KEGG pathway of their KEGG reaction, so a group may be only a fragment of its pathway. Arrows are two-way because the pipeline did not curate directions.

1. dihydrofolate:NAD+ oxidoreductase, EC 1.5.1.3
   H(+) + NADH(2-) + folate ⇌ dihydrofolate(2-) + NAD(+)  (intracellular)
   Genes: ECB_00052
   KEGG R02235

2. 5,6,7,8-tetrahydrofolate:NAD+ oxidoreductase, EC 1.5.1.3
   H(+) + NADH(2-) + dihydrofolate(2-) ⇌ (6S)-5,6,7,8-tetrahydrofolate + NAD(+)  (intracellular)
   Genes: ECB_00052 or ECB_01575
   KEGG R00936

3. 5,6,7,8-tetrahydrofolate:NAD+ oxidoreductase, EC 1.5.1.3
   2 H(+) + 2 NADH(2-) + folate ⇌ (6S)-5,6,7,8-tetrahydrofolate + 2 NAD(+)  (intracellular)
   Genes: ECB_00052
   KEGG R00937

4. 5,6,7,8-tetrahydrofolate:NADP+ oxidoreductase, EC 1.5.1.3
   H(+) + dihydrofolate(2-) + NADPH ⇌ NADP(+) + (6S)-5,6,7,8-tetrahydrofolate  (intracellular)
   Genes: ECB_00052 or ECB_01575 or MetaCyc_GCQD_1773_MONOMER or MetaCyc_GCQD_230_MONOMER
   KEGG R00939

5. dihydrofolate:NADP+ oxidoreductase, EC 1.5.1.3
   H(+) + NADPH + folate ⇌ dihydrofolate(2-) + NADP(+)  (intracellular)
   Genes: ECB_00052
   KEGG R02236

6. 7,8-dihydropteroate:L-glutamate ligase (ADP-forming), EC 6.3.2.12, 6.3.2.17
   H(+) + dihydrofolate(2-) + ADP + phosphate ⇌ ATP + L-glutamate + 7,8-dihydropteroate  (intracellular)
   Genes: ECB_02240 or MetaCyc_GCQD_2448_MONOMER
   KEGG R02237

7. 2-amino-4-hydroxy-6-hydroxymethyl-7,8-dihydropteridine-diphosphate:4-aminobenzoate 2-amino-4-hydroxydihydropteridine-6-methenyltransferase, EC 2.5.1.15
   2-Amino-4-hydroxy-6-hydroxymethyl-7,8-dihydropteridine diphosphate + 4-aminobenzoate ⇌ diphosphate(3-) + 7,8-dihydropteroate  (intracellular)
   Genes: ECB_03042 or MetaCyc_GCQD_3270_MONOMER
   KEGG R03067

8. 2-amino-4-hydroxy-6-hydroxymethyl-7,8-dihydropteridine:4-aminobenzoate 2-amino-4-hydroxydihydropteridine-6-methenyltransferase, EC 2.5.1.15
   H2O + 7,8-dihydropteroate ⇌ 4-aminobenzoate + 2-amino-6-(hydroxymethyl)-7,8-dihydropteridin-4-ol  (intracellular)
   Genes: ECB_03042
   KEGG R03066

9. ATP:2-amino-4-hydroxy-6-hydroxymethyl-7,8-dihydropteridine 6'-pyrophosphotransferase, EC 2.7.6.3
   H(+) + 2-Amino-4-hydroxy-6-hydroxymethyl-7,8-dihydropteridine diphosphate + AMP ⇌ ATP + 2-amino-6-(hydroxymethyl)-7,8-dihydropteridin-4-ol  (intracellular)
   Genes: ECB_00141 or MetaCyc_GCQD_319_MONOMER
   KEGG R03503

10. 2-amino-4-hydroxy-6-(D-erythro-1,2,3-trihydroxypropyl)-7,8-dihydropteridine glycolaldehyde-lyase, EC 4.1.2.25
   7,8-dihydroneopterin ⇌ glycolaldehyde + 2-amino-6-(hydroxymethyl)-7,8-dihydropteridin-4-ol  (intracellular)
   Genes: ECB_02928 or MetaCyc_GCQD_3153_MONOMER
   KEGG R03504

11. 4-amino-4-deoxychorismate pyruvate-lyase, EC 4.1.3.38
   H(+) + pyruvate + 4-aminobenzoate ⇌ 4-amino-4-deoxychorismate(1-)  (intracellular)
   Genes: ECB_01092 or MetaCyc_GCQD_1293_MONOMER
   KEGG R05553

12. chorismate:L-glutamine aminotransferase, EC 2.6.1.85
   chorismate(2-) + L-glutamine zwitterion ⇌ 4-amino-4-deoxychorismate(1-) + L-glutamate  (intracellular)
   Genes: ECB_01782 or ECB_03211 or MetaCyc_GCQD_1982_MONOMER or MetaCyc_GCQD_3446_MONOMER
   KEGG R01716

13. Tetrahydrofolyl-[Glu](n):L-glutamate gamma-ligase (ADP-forming), EC 6.3.2.17
   Tetrahydrofolyl-[Glu](n) + ATP + L-glutamate ⇌ Tetrahydrofolyl-[Glu](n) + ADP + phosphate  (intracellular)
   Genes: ECB_02240
   KEGG R04241

14. Tetrahydrofolate:L-glutamate gamma-ligase (ADP-forming), EC 6.3.2.17
   ATP + (6S)-5,6,7,8-tetrahydrofolate + L-glutamate ⇌ a tetrahydrofolate-glutamate + ADP + phosphate  (intracellular)
   Genes: ECB_02240
   KEGG R00942

15. GTP 8,9-lyase (cyclic pyranopterin monophosphate-forming), EC 4.1.99.18
   H2O + GTP ⇌ diphosphate(3-) + cyclic pyranopterin monophosphate hydrate  (intracellular)
   Genes: ECB_00748 or ECB_00750
   KEGG R09394

16. R09395
   cyclic pyranopterin monophosphate hydrate + 2 a sulfur acceptor ⇌ Molybdopterin  (intracellular)
   Genes: ECB_00751 or ECB_00752
   KEGG R09395

17. R04638, EC 3.6.1.-, 3.6.1.n4
   H2O + 7,8-dihydroneopterin 3'-triphosphate(4-) ⇌ H(+) + diphosphate(3-) + 7,8-dihydroneopterin 3'-phosphate(2-)  (intracellular)
   Genes: MetaCyc_GCQD_2036_MONOMER
   KEGG R04638

18. R04621, EC 3.6.1.-
   phosphate + 7,8-dihydroneopterin ⇌ 7,8-dihydroneopterin 3'-phosphate(2-) + H2O  (intracellular)
   KEGG R04621

19. 5,6,7,8-tetrahydrofolate:NADP+ oxidoreductase, EC 1.5.1.3
   2 H(+) + 2 NADPH + folate ⇌ 2 NADP(+) + (6S)-5,6,7,8-tetrahydrofolate  (intracellular)
   Genes: ECB_00052
   KEGG R00940

20. 7-aminomethyl-7-carbaguanine:NADP+ oxidoreductase, EC 1.7.1.13
   3 H(+) + 7-cyano-7-deazaguanine + 2 NADPH ⇌ 7-ammoniomethyl-7-deazaguanine + 2 NADP(+)  (intracellular)
   Genes: ECB_02639 or MetaCyc_GCQD_2860_MONOMER
   KEGG R07605

21. GTP 8,9-hydrolase, EC 3.5.4.16
   H(+) + H2O + GTP ⇌ Formamidopyrimidine nucleoside triphosphate  (intracellular)
   Genes: ECB_02082
   KEGG R00428

22. formamidopyrimidine nucleoside triphosphate amidohydrolase, EC 3.5.4.16
   H2O + Formamidopyrimidine nucleoside triphosphate ⇌ 2 H(+) + formate + triaminopyrimidine triphosphate  (intracellular)
   Genes: ECB_02082
   KEGG R05046

23. 2,5-Diaminopyrimidine nucleoside triphosphate mutase, EC 3.5.4.16
   H(+) + triaminopyrimidine triphosphate ⇌ 2,5-Diamino-6-(5'-triphosphoryl-3',4'-trihydroxy-2'-oxopentyl)- amino-4-oxopyrimidine  (intracellular)
   Genes: ECB_02082
   KEGG R05048

24. 2-Amino-4-hydroxy-6-(erythro-1,2,3-trihydroxypropyl) dihydropteridine triphosphate hydrolase, EC 3.5.4.16
   H(+) + H2O + 7,8-dihydroneopterin 3'-triphosphate(4-) ⇌ 2,5-Diamino-6-(5'-triphosphoryl-3',4'-trihydroxy-2'-oxopentyl)- amino-4-oxopyrimidine  (intracellular)
   Genes: ECB_02082
   KEGG R04639

25. 7-carboxy-7-carbaguanine:ammonia ligase (ADP-forming), EC 6.3.4.20
   H(+) + H2O + 7-cyano-7-deazaguanine + ADP + phosphate ⇌ NH4(+) + ATP + 7-carboxy-7-deazaguanine  (intracellular)
   Genes: ECB_00396 or MetaCyc_GCQD_582_MONOMER
   KEGG R09978

26. 6-carboxy-5,6,7,8-tetrahydropterin ammonia-lyase, EC 4.3.99.3
   H(+) + 6-carboxy-5,6,7,8-tetrahydropterin ⇌ NH4(+) + 7-carboxy-7-deazaguanine  (intracellular)
   Genes: ECB_02622
   KEGG R10002

27. 2-Amino-4-hydroxy-6-(erythro-1,2,3-trihydroxypropyl) dihydropteridine triphosphate phosphohydrolase (alkaline optimum), EC 3.1.3.1
   3 H2O + 7,8-dihydroneopterin 3'-triphosphate(4-) ⇌ 2 H(+) + 3 phosphate + 7,8-dihydroneopterin  (intracellular)
   Genes: ECB_00330
   KEGG R04620

28. 2-amino-4-hydroxy-6-(erythro-1,2,3-trihydroxypropyl) dihydropteridine triphosphate lyase, EC 4.2.3.12
   H(+) + triphosphate(4-) + 6-pyruvoyl-5,6,7,8-tetrahydropterin ⇌ H(+) + 7,8-dihydroneopterin 3'-triphosphate(4-)  (intracellular)
   Genes: ECB_02610
   KEGG R04286

29. 7,8-dihydroneopterin 3'-triphosphate acetaldehyde-lyase (6-carboxy-5,6,7,8-tetrahydropterin and triphosphate-forming), EC 4.1.2.50
   H(+) + H2O + 7,8-dihydroneopterin 3'-triphosphate(4-) ⇌ 2 H(+) + 6-carboxy-5,6,7,8-tetrahydropterin + triphosphate(4-) + acetaldehyde  (intracellular)
   Genes: ECB_02610 or MetaCyc_GCQD_2832_MONOMER
   KEGG R09959

Subsystem: Folate biosynthesis